One subsystem of 1380767.3 (emmamglass/PATHGENN), a genome-scale metabolic model of Campylobacter jejuni subsp. jejuni 00-2426: 3 reactions and 2 genes.
The model file names no subsystems; reactions are grouped by the subsystem or pathway that their identifiers have in BiGG, VMH, KEGG or MetaCyc, so a group may be only a fragment of its pathway.
Identifiers like arb:A9P82_08655 are KEGG genes, often of other species, which seem to stand in for this genome's matching genes.

1. rxn07804, EC 1.-.-.-
   Trinitrotoluene + 2 NADPH + 2 H+ <=> 4-Hydroxylamino-2,6-dinitrotoluene + H2O + 2 NADP  (cytosol)
   Genes: arb:A9P82_08655 or poi:BOP93_21200

2. rxn07807, EC 1.-.-.-
   2 NADH + 2 H+ + Trinitrotoluene <=> H2O + 2 NAD + 4-Hydroxylamino-2,6-dinitrotoluene  (cytosol)
   Genes: arb:A9P82_08655 or poi:BOP93_21200

3. rxn07832, EC 1.-.-.-
   2 NADH + 2 H+ + Trinitrotoluene <=> 2-Hydroxylamino-4,6-dinitrotoluene + H2O + 2 NAD  (cytosol)
   Genes: arb:A9P82_08655 or poi:BOP93_21200

Genes: arb:A9P82_08655, poi:BOP93_21200

Subsystem: Nitrotoluene degradation